One subsystem of AGORA2 Staphylococcus epidermidis ERR2221338, a genome-scale metabolic model of Staphylococcus epidermidis ERR2221338, version 2.01: 7 reactions and 4 genes.

reaction | equation | compartment | EC | gene rule | PMID
geranylgeranyltranstransferase | 2-trans,6-trans,10-trans-geranylgeranyl diphosphate(3-) + Isopentenyl diphosphate → all-trans-Pentaprenyl diphosphate + Diphosphate | cytosol | 2.5.1.81 | ERR2221338.contigs.RAST.CDS.2258 or ERR2221338.contigs.RAST.CDS.2260 | -
trans-pentaprenyltranstransferase | Isopentenyl diphosphate + all-trans-Pentaprenyl diphosphate → all-trans-Hexaprenyl diphosphate + Diphosphate | cytosol | 2.5.1.90 | ERR2221338.contigs.RAST.CDS.2258 or ERR2221338.contigs.RAST.CDS.2260 | -
trans-hexaprenyltranstransferase | all-trans-Hexaprenyl diphosphate + Isopentenyl diphosphate → all-trans-Heptaprenyl diphosphate + Diphosphate | cytosol | 2.5.1.30 | ERR2221338.contigs.RAST.CDS.2258 and ERR2221338.contigs.RAST.CDS.2260 | -
all-trans-Heptaprenyltransferase | all-trans-Heptaprenyl diphosphate + Isopentenyl diphosphate → all-trans-Octaprenyl diphosphate + Diphosphate | cytosol | 2.5.1.90 | - | -
2-C-methyl-D-erythritol 4-phosphate cytidylyltransferase | 2-C-methyl-D-erythritol 4-phosphate + CTP + H+ → 4-(cytidine 5-diphospho)-2-C-methyl-D-erythritol + Diphosphate | cytosol | 2.7.7.60 | ERR2221338.contigs.RAST.CDS.2013 | -
4-(cytidine 5-diphospho)-2-C-methyl-D-erythritol kinase | 4-(cytidine 5-diphospho)-2-C-methyl-D-erythritol + ATP → 2-phospho-4-(cytidine 5-diphospho)-2-C-methyl-D-erythritol + ADP + H+ | cytosol | 2.7.1.148 | ERR2221338.contigs.RAST.CDS.302 | -
prenyl transferase | Farnesyl diphosphate + 4 Isopentenyl diphosphate → all-trans-Heptaprenyl diphosphate + 4 Diphosphate | cytosol | 2.5.1.30 | - | -

Subsystem: Terpenoid backbone biosynthesis